Pathway: Metabolic pathways - Corynebacterium comes (part 1 of 6)
KEGG pathway ccoe01100
Organism: Corynebacterium comes (Prokaryotes > Bacteria > Actinomycetota > Corynebacterium)
The steps and any description are KEGG's general ones. This genome's genes are matched to them by orthology.
Class: Pathway map

Fatty acid biosynthesis, elongation (module M00083, complete in this genome):
1. Acetyl-[acyl-carrier protein] + Malonyl-[acyl-carrier protein] <=> Acetoacetyl-[acp]. Acetyl-[acyl-carrier protein] + Malonyl-[acyl-carrier protein] <=> Acetoacetyl-[acp] + CO2 + Acyl-carrier protein (R04355, EC 2.3.1.-). Catalysed by fatty acid synthase, bacteria type: eryA (CETAM_01810), kasB (CETAM_10810).
2. Acetoacetyl-[acp] <=> (3R)-3-Hydroxybutanoyl-[acyl-carrier protein]. (3R)-3-Hydroxybutanoyl-[acyl-carrier protein] + NADP+ <=> Acetoacetyl-[acp] + NADPH + H+ (R04533, EC 1.1.1.100, 2.3.1.-). Catalysed by 3-oxoacyl-[acyl-carrier protein] reductase: tsaC1 (CETAM_04370), fabG2 (CETAM_09590), ped (CETAM_10680); fatty acid synthase, bacteria type: eryA, kasB.
3. (3R)-3-Hydroxybutanoyl-[acyl-carrier protein] <=> But-2-enoyl-[acyl-carrier protein]. (3R)-3-Hydroxybutanoyl-[acyl-carrier protein] <=> But-2-enoyl-[acyl-carrier protein] + H2O (R04428, EC 2.3.1.-). Catalysed by fatty acid synthase, bacteria type: eryA, kasB.
4. But-2-enoyl-[acyl-carrier protein] <=> Butyryl-[acp]. Butyryl-[acp] + NAD+ <=> But-2-enoyl-[acyl-carrier protein] + NADH + H+ (R04429, EC 2.3.1.-). Catalysed by fatty acid synthase, bacteria type: eryA, kasB.
5. Butyryl-[acp] + Malonyl-[acyl-carrier protein] <=> 3-Oxohexanoyl-[acp]. Butyryl-[acp] + Malonyl-[acyl-carrier protein] <=> 3-Oxohexanoyl-[acp] + CO2 + Acyl-carrier protein (R04952, EC 2.3.1.-). Catalysed by fatty acid synthase, bacteria type: eryA, kasB.
6. 3-Oxohexanoyl-[acp] <=> (3R)-3-Hydroxyhexanoyl-[acyl-carrier protein]. (3R)-3-Hydroxyhexanoyl-[acyl-carrier protein] + NADP+ <=> 3-Oxohexanoyl-[acp] + NADPH + H+ (R04953, EC 1.1.1.100, 2.3.1.-). Catalysed by 3-oxoacyl-[acyl-carrier protein] reductase: tsaC1, fabG2, ped; fatty acid synthase, bacteria type: eryA, kasB.
7. (3R)-3-Hydroxyhexanoyl-[acyl-carrier protein] <=> trans-Hex-2-enoyl-[acp]. (3R)-3-Hydroxyhexanoyl-[acyl-carrier protein] <=> trans-Hex-2-enoyl-[acp] + H2O (R04954, EC 2.3.1.-). Catalysed by fatty acid synthase, bacteria type: eryA, kasB.
8. trans-Hex-2-enoyl-[acp] <=> Hexanoyl-[acp]. Hexanoyl-[acp] + NAD+ <=> trans-Hex-2-enoyl-[acp] + NADH + H+ (R04955, EC 2.3.1.-). Catalysed by fatty acid synthase, bacteria type: eryA, kasB.
9. Hexanoyl-[acp] + Malonyl-[acyl-carrier protein] <=> 3-Oxooctanoyl-[acp]. Hexanoyl-[acp] + Malonyl-[acyl-carrier protein] <=> 3-Oxooctanoyl-[acp] + CO2 + Acyl-carrier protein (R04957, EC 2.3.1.-). Catalysed by fatty acid synthase, bacteria type: eryA, kasB.
10. 3-Oxooctanoyl-[acp] <=> (3R)-3-Hydroxyoctanoyl-[acyl-carrier protein]. (3R)-3-Hydroxyoctanoyl-[acyl-carrier protein] + NADP+ <=> 3-Oxooctanoyl-[acp] + NADPH + H+ (R04536, EC 1.1.1.100, 2.3.1.-). Catalysed by 3-oxoacyl-[acyl-carrier protein] reductase: tsaC1, fabG2, ped; fatty acid synthase, bacteria type: eryA, kasB.
11. (3R)-3-Hydroxyoctanoyl-[acyl-carrier protein] <=> trans-Oct-2-enoyl-[acp]. (3R)-3-Hydroxyoctanoyl-[acyl-carrier protein] <=> trans-Oct-2-enoyl-[acp] + H2O (R04537, EC 2.3.1.-). Catalysed by fatty acid synthase, bacteria type: eryA, kasB.
12. trans-Oct-2-enoyl-[acp] <=> Octanoyl-[acp]. Octanoyl-[acp] + NAD+ <=> trans-Oct-2-enoyl-[acp] + NADH + H+ (R04958, EC 2.3.1.-). Catalysed by fatty acid synthase, bacteria type: eryA, kasB.
13. Octanoyl-[acp] + Malonyl-[acyl-carrier protein] <=> 3-Oxodecanoyl-[acp]. Octanoyl-[acp] + Malonyl-[acyl-carrier protein] <=> 3-Oxodecanoyl-[acp] + CO2 + Acyl-carrier protein (R04960, EC 2.3.1.-). Catalysed by fatty acid synthase, bacteria type: eryA, kasB.
14. 3-Oxodecanoyl-[acp] <=> (3R)-3-Hydroxydecanoyl-[acyl-carrier protein]. (3R)-3-Hydroxydecanoyl-[acyl-carrier protein] + NADP+ <=> 3-Oxodecanoyl-[acp] + NADPH (R04534, EC 1.1.1.100, 2.3.1.-). Catalysed by 3-oxoacyl-[acyl-carrier protein] reductase: tsaC1, fabG2, ped; fatty acid synthase, bacteria type: eryA, kasB.
15. (3R)-3-Hydroxydecanoyl-[acyl-carrier protein] <=> trans-Dec-2-enoyl-[acp]. (3R)-3-Hydroxydecanoyl-[acyl-carrier protein] <=> trans-Dec-2-enoyl-[acp] + H2O (R04535, EC 2.3.1.-). Catalysed by fatty acid synthase, bacteria type: eryA, kasB.
16. trans-Dec-2-enoyl-[acp] <=> Decanoyl-[acp]. Decanoyl-[acp] + NAD+ <=> trans-Dec-2-enoyl-[acp] + NADH + H+ (R04961, EC 2.3.1.-). Catalysed by fatty acid synthase, bacteria type: eryA, kasB.
17. Decanoyl-[acp] + Malonyl-[acyl-carrier protein] <=> 3-Oxododecanoyl-[acp]. Decanoyl-[acp] + Malonyl-[acyl-carrier protein] <=> 3-Oxododecanoyl-[acp] + CO2 + Acyl-carrier protein (R04963, EC 2.3.1.-). Catalysed by fatty acid synthase, bacteria type: eryA, kasB.
18. 3-Oxododecanoyl-[acp] <=> (3R)-3-Hydroxydodecanoyl-[acyl-carrier protein]. (3R)-3-Hydroxydodecanoyl-[acyl-carrier protein] + NADP+ <=> 3-Oxododecanoyl-[acp] + NADPH + H+ (R04964, EC 1.1.1.100, 2.3.1.-). Catalysed by 3-oxoacyl-[acyl-carrier protein] reductase: tsaC1, fabG2, ped; fatty acid synthase, bacteria type: eryA, kasB.
19. (3R)-3-Hydroxydodecanoyl-[acyl-carrier protein] <=> trans-Dodec-2-enoyl-[acp]. (3R)-3-Hydroxydodecanoyl-[acyl-carrier protein] <=> trans-Dodec-2-enoyl-[acp] + H2O (R04965, EC 2.3.1.-). Catalysed by fatty acid synthase, bacteria type: eryA, kasB.
20. trans-Dodec-2-enoyl-[acp] <=> Dodecanoyl-[acyl-carrier protein]. Dodecanoyl-[acyl-carrier protein] + NAD+ <=> trans-Dodec-2-enoyl-[acp] + NADH + H+ (R04724, EC 2.3.1.-). Catalysed by fatty acid synthase, bacteria type: eryA, kasB.
21. Dodecanoyl-[acyl-carrier protein] + Malonyl-[acyl-carrier protein] <=> 3-Oxotetradecanoyl-[acp]. Dodecanoyl-[acyl-carrier protein] + Malonyl-[acyl-carrier protein] <=> 3-Oxotetradecanoyl-[acp] + CO2 + Acyl-carrier protein (R04726, EC 2.3.1.-). Catalysed by fatty acid synthase, bacteria type: eryA, kasB.
22. 3-Oxotetradecanoyl-[acp] <=> (3R)-3-Hydroxytetradecanoyl-[acyl-carrier protein]. (3R)-3-Hydroxytetradecanoyl-[acyl-carrier protein] + NADP+ <=> 3-Oxotetradecanoyl-[acp] + NADPH + H+ (R04566, EC 1.1.1.100, 2.3.1.-). Catalysed by 3-oxoacyl-[acyl-carrier protein] reductase: tsaC1, fabG2, ped; fatty acid synthase, bacteria type: eryA, kasB.
23. (3R)-3-Hydroxytetradecanoyl-[acyl-carrier protein] <=> trans-Tetradec-2-enoyl-[acp]. (3R)-3-Hydroxytetradecanoyl-[acyl-carrier protein] <=> trans-Tetradec-2-enoyl-[acp] + H2O (R04568, EC 2.3.1.-). Catalysed by fatty acid synthase, bacteria type: eryA, kasB.
24. trans-Tetradec-2-enoyl-[acp] <=> Tetradecanoyl-[acp]. Tetradecanoyl-[acp] + NAD+ <=> trans-Tetradec-2-enoyl-[acp] + NADH + H+ (R04966, EC 2.3.1.-). Catalysed by fatty acid synthase, bacteria type: eryA, kasB.
25. Tetradecanoyl-[acp] + Malonyl-[acyl-carrier protein] <=> 3-Oxohexadecanoyl-[acp]. Tetradecanoyl-[acp] + Malonyl-[acyl-carrier protein] <=> 3-Oxohexadecanoyl-[acp] + CO2 + Acyl-carrier protein (R04968, EC 2.3.1.-). Catalysed by fatty acid synthase, bacteria type: eryA, kasB.
26. 3-Oxohexadecanoyl-[acp] <=> (3R)-3-Hydroxypalmitoyl-[acyl-carrier protein]. (3R)-3-Hydroxypalmitoyl-[acyl-carrier protein] + NADP+ <=> 3-Oxohexadecanoyl-[acp] + NADPH + H+ (R04543, EC 1.1.1.100, 2.3.1.-). Catalysed by 3-oxoacyl-[acyl-carrier protein] reductase: tsaC1, fabG2, ped; fatty acid synthase, bacteria type: eryA, kasB.
27. (3R)-3-Hydroxypalmitoyl-[acyl-carrier protein] <=> trans-Hexadec-2-enoyl-[acp]. (3R)-3-Hydroxypalmitoyl-[acyl-carrier protein] <=> trans-Hexadec-2-enoyl-[acp] + H2O (R04544, EC 2.3.1.-). Catalysed by fatty acid synthase, bacteria type: eryA, kasB.
28. trans-Hexadec-2-enoyl-[acp] <=> Hexadecanoyl-[acp]. Hexadecanoyl-[acp] + NAD+ <=> trans-Hexadec-2-enoyl-[acp] + NADH + H+ (R04969, EC 2.3.1.-). Catalysed by fatty acid synthase, bacteria type: eryA, kasB.

Citrate cycle (TCA cycle, Krebs cycle) (module M00009, complete in this genome):
1. Acetyl-CoA + Oxaloacetate <=> Citrate. Citrate + CoA <=> Acetyl-CoA + H2O + Oxaloacetate (R00351, EC 2.3.3.1, 2.3.3.5). Catalysed by citrate synthase: gltA2 (CETAM_03590), citA (CETAM_13250); 2-methylcitrate synthase: prpC2 (CETAM_02980).
2. Citrate <=> Isocitrate. Citrate <=> cis-Aconitate + H2O (R01325, EC 4.2.1.3). Catalysed by aconitate hydratase A / 2-methylisocitrate dehydratase: acnA (CETAM_05265), acn (CETAM_06855). Then: Isocitrate <=> cis-Aconitate + H2O (R01900, EC 4.2.1.3). Catalysed by aconitate hydratase A / 2-methylisocitrate dehydratase: acnA, acn. Alternatively: Citrate <=> Isocitrate (R01324, EC 4.2.1.3). Catalysed by aconitate hydratase A / 2-methylisocitrate dehydratase: acnA, acn.
3. Isocitrate <=> 2-Oxoglutarate. Isocitrate + NADP+ <=> Oxalosuccinate + NADPH + H+ (R01899, EC 1.1.1.42). Catalysed by isocitrate dehydrogenase: icd (CETAM_02885). Then: Oxalosuccinate <=> 2-Oxoglutarate + CO2 (R00268, EC 1.1.1.42). Catalysed by isocitrate dehydrogenase: icd. Alternatively: Isocitrate + NADP+ <=> 2-Oxoglutarate + CO2 + NADPH + H+ (R00267, EC 1.1.1.42). Catalysed by isocitrate dehydrogenase: icd.
4. 2-Oxoglutarate + Enzyme N6-(lipoyl)lysine => [Dihydrolipoyllysine-residue succinyltransferase] S-succinyldihydrolipoyllysine. 2-Oxoglutarate + Thiamin diphosphate <=> 3-Carboxy-1-hydroxypropyl-ThPP + CO2 (R00621, EC 1.2.4.2). Catalysed by multifunctional 2-oxoglutarate metabolism enzyme: odhA (CETAM_05085). Then: 3-Carboxy-1-hydroxypropyl-ThPP + Enzyme N6-(lipoyl)lysine <=> [Dihydrolipoyllysine-residue succinyltransferase] S-succinyldihydrolipoyllysine + Thiamin diphosphate (R03316, EC 1.2.4.2). Catalysed by multifunctional 2-oxoglutarate metabolism enzyme: odhA. Alternatively: 2-Oxoglutarate + Enzyme N6-(lipoyl)lysine <=> [Dihydrolipoyllysine-residue succinyltransferase] S-succinyldihydrolipoyllysine + CO2 (R01700, EC 1.2.4.2). Catalysed by multifunctional 2-oxoglutarate metabolism enzyme: odhA.
5. [Dihydrolipoyllysine-residue succinyltransferase] S-succinyldihydrolipoyllysine => Succinyl-CoA + Enzyme N6-(dihydrolipoyl)lysine. Succinyl-CoA + Enzyme N6-(dihydrolipoyl)lysine <=> CoA + [Dihydrolipoyllysine-residue succinyltransferase] S-succinyldihydrolipoyllysine (R02570, EC 2.3.1.61). Catalysed by multifunctional 2-oxoglutarate metabolism enzyme: odhA.
6. Enzyme N6-(dihydrolipoyl)lysine <=> Enzyme N6-(lipoyl)lysine. Enzyme N6-(dihydrolipoyl)lysine + NAD+ <=> Enzyme N6-(lipoyl)lysine + NADH + H+ (R07618, EC 1.8.1.4). Catalysed by dihydrolipoyl dehydrogenase: lpd (CETAM_01735).
7. Succinyl-CoA <=> Succinate. ATP + Succinate + CoA <=> ADP + Orthophosphate + Succinyl-CoA (R00405, EC 6.2.1.5). Catalysed by succinyl-CoA synthetase alpha subunit: sucD (CETAM_07740); succinyl-CoA synthetase beta subunit: sucC (CETAM_07745). Alternatively: Succinyl-CoA + Acetate <=> Acetyl-CoA + Succinate (R10343, EC 2.8.3.18). Catalysed by succinyl-CoA:acetate CoA-transferase: cat1 (CETAM_11170).
8. Succinate <=> Fumarate. Quinone + Succinate <=> Hydroquinone + Fumarate (R02164, EC 1.3.5.1). Catalysed by succinate dehydrogenase flavoprotein subunit: frdA (CETAM_01755); succinate dehydrogenase iron-sulfur subunit: frdB (CETAM_01760); succinate dehydrogenase cytochrome b subunit: CETAM_01750.
9. Fumarate <=> (S)-Malate. (S)-Malate <=> Fumarate + H2O (R01082, EC 4.2.1.2). Catalysed by fumarate hydratase, class II: fumC (CETAM_04355).
10. (S)-Malate <=> Oxaloacetate. (S)-Malate + NAD+ <=> Oxaloacetate + NADH + H+ (R00342, EC 1.1.1.37). Catalysed by malate dehydrogenase: mdh (CETAM_10175). Alternatively: (S)-Malate + Quinone <=> Oxaloacetate + Hydroquinone (R00361, EC 1.1.5.4). Catalysed by malate dehydrogenase (quinone): mqo (CETAM_08150).

Tetrahydrofolate biosynthesis, GTP => THF (module M00126, complete in this genome):
1. GTP <=> Formamidopyrimidine nucleoside triphosphate. GTP + H2O <=> Formamidopyrimidine nucleoside triphosphate (R00428, EC 3.5.4.16). Catalysed by GTP cyclohydrolase IA: folE (CETAM_11635).
2. Formamidopyrimidine nucleoside triphosphate <=> 2,5-Diaminopyrimidine nucleoside triphosphate. Formamidopyrimidine nucleoside triphosphate + H2O <=> 2,5-Diaminopyrimidine nucleoside triphosphate + Formate (R05046, EC 3.5.4.16). Catalysed by GTP cyclohydrolase IA: folE.
3. 2,5-Diaminopyrimidine nucleoside triphosphate <=> 2,5-Diamino-6-(5'-triphosphoryl-3',4'-trihydroxy-2'-oxopentyl)-amino-4-oxopyrimidine (R05048, EC 3.5.4.16). Catalysed by GTP cyclohydrolase IA: folE.
4. 2,5-Diamino-6-(5'-triphosphoryl-3',4'-trihydroxy-2'-oxopentyl)-amino-4-oxopyrimidine <=> 7,8-Dihydroneopterin 3'-triphosphate. 7,8-Dihydroneopterin 3'-triphosphate + H2O <=> 2,5-Diamino-6-(5'-triphosphoryl-3',4'-trihydroxy-2'-oxopentyl)-amino-4-oxopyrimidine (R04639, EC 3.5.4.16). Catalysed by GTP cyclohydrolase IA: folE.
5. 7,8-Dihydroneopterin 3'-triphosphate <=> Dihydroneopterin phosphate. Reaction R04638. No gene is listed for this step.
6. Dihydroneopterin phosphate <=> 7,8-Dihydroneopterin. Reaction R04621. No gene is listed for this step.
- Alternative to steps 5-6: 7,8-Dihydroneopterin 3'-triphosphate <=> 7,8-Dihydroneopterin. 7,8-Dihydroneopterin 3'-triphosphate + 3 H2O <=> 7,8-Dihydroneopterin + 3 Orthophosphate (R04620, EC 3.1.3.1). Catalysed by alkaline phosphatase D: pld (CETAM_12575).
7. 7,8-Dihydroneopterin <=> 6-(Hydroxymethyl)-7,8-dihydropterin. 7,8-Dihydroneopterin <=> Glycolaldehyde + 6-(Hydroxymethyl)-7,8-dihydropterin (R03504, EC 4.1.2.25). Catalysed by 7,8-dihydroneopterin aldolase/epimerase/oxygenase: folB (CETAM_11625).
8. 6-(Hydroxymethyl)-7,8-dihydropterin <=> 6-Hydroxymethyl-7,8-dihydropterin diphosphate. ATP + 6-(Hydroxymethyl)-7,8-dihydropterin <=> AMP + 6-Hydroxymethyl-7,8-dihydropterin diphosphate (R03503, EC 2.7.6.3). Catalysed by 2-amino-4-hydroxy-6-hydroxymethyldihydropteridine diphosphokinase: folK (CETAM_11620).
9. From the product of step 7: 6-(Hydroxymethyl)-7,8-dihydropterin <=> Dihydropteroate. 6-(Hydroxymethyl)-7,8-dihydropterin + 4-Aminobenzoate <=> Dihydropteroate + H2O (R03066, EC 2.5.1.15). Catalysed by dihydropteroate synthase: folP2 (CETAM_11630).
10. From the product of step 8: 6-Hydroxymethyl-7,8-dihydropterin diphosphate <=> Dihydropteroate. 6-Hydroxymethyl-7,8-dihydropterin diphosphate + 4-Aminobenzoate <=> Diphosphate + Dihydropteroate (R03067, EC 2.5.1.15). Catalysed by dihydropteroate synthase: folP2.
11. Dihydropteroate <=> Dihydrofolate. ATP + Dihydropteroate + L-Glutamate <=> ADP + Orthophosphate + Dihydrofolate (R02237, EC 6.3.2.12, 6.3.2.17). Catalysed by dihydrofolate synthase / folylpolyglutamate synthase: fgs (CETAM_10160).
12. Dihydrofolate <=> Tetrahydrofolate. Tetrahydrofolate + NAD+ <=> Dihydrofolate + NADH + H+ (R00936, EC 1.5.1.3). Catalysed by dihydrofolate reductase: folA (CETAM_03645). Alternatively: Tetrahydrofolate + NADP+ <=> Dihydrofolate + NADPH + H+ (R00939, EC 1.5.1.3). Catalysed by dihydrofolate reductase: folA.

De novo purine biosynthesis, PRPP + glutamine => IMP (module M00048, complete in this genome):
1. 5-Phospho-alpha-D-ribose 1-diphosphate + L-Glutamine <=> 5-Phosphoribosylamine. 5-Phosphoribosylamine + Diphosphate + L-Glutamate <=> L-Glutamine + 5-Phospho-alpha-D-ribose 1-diphosphate + H2O (R01072, EC 2.4.2.14). Catalysed by amidophosphoribosyltransferase: purF (CETAM_11250).
2. 5-Phosphoribosylamine <=> 5'-Phosphoribosylglycinamide. ATP + 5-Phosphoribosylamine + Glycine <=> ADP + Orthophosphate + 5'-Phosphoribosylglycinamide (R04144, EC 6.3.4.13). Catalysed by phosphoribosylamine---glycine ligase: purD (CETAM_11330).
3. 5'-Phosphoribosylglycinamide <=> 5'-Phosphoribosyl-N-formylglycinamide. 10-Formyltetrahydrofolate + 5'-Phosphoribosylglycinamide <=> Tetrahydrofolate + 5'-Phosphoribosyl-N-formylglycinamide (R04325, EC 2.1.2.2). Catalysed by phosphoribosylglycinamide formyltransferase 1: purN (CETAM_03745). Alternatively: Formate + ATP + 5'-Phosphoribosylglycinamide <=> ADP + Orthophosphate + 5'-Phosphoribosyl-N-formylglycinamide (R06974, EC 6.3.1.21). Catalysed by phosphoribosylglycinamide formyltransferase 2: purT (CETAM_11905).
4. 5'-Phosphoribosyl-N-formylglycinamide <=> 2-(Formamido)-N1-(5'-phosphoribosyl)acetamidine. ATP + 5'-Phosphoribosyl-N-formylglycinamide + L-Glutamine + H2O <=> ADP + Orthophosphate + 2-(Formamido)-N1-(5'-phosphoribosyl)acetamidine + L-Glutamate (R04463, EC 6.3.5.3). Catalysed by phosphoribosylformylglycinamidine synthase subunit PurS: CETAM_11290; phosphoribosylformylglycinamidine synthase subunit PurQ / glutaminase: purQ (CETAM_11285); phosphoribosylformylglycinamidine synthase subunit PurL: purL (CETAM_11280).
5. 2-(Formamido)-N1-(5'-phosphoribosyl)acetamidine <=> Aminoimidazole ribotide. ATP + 2-(Formamido)-N1-(5'-phosphoribosyl)acetamidine <=> ADP + Orthophosphate + Aminoimidazole ribotide (R04208, EC 6.3.3.1). Catalysed by phosphoribosylformylglycinamidine cyclo-ligase: purM (CETAM_11245).
6. Aminoimidazole ribotide <=> 5-Carboxyamino-1-(5-phospho-D-ribosyl)imidazole. ATP + Aminoimidazole ribotide + HCO3- <=> ADP + Orthophosphate + 5-Carboxyamino-1-(5-phospho-D-ribosyl)imidazole (R07404, EC 6.3.4.18). Catalysed by 5-(carboxyamino)imidazole ribonucleotide synthase: purK (CETAM_03055).
7. 5-Carboxyamino-1-(5-phospho-D-ribosyl)imidazole <=> 1-(5-Phospho-D-ribosyl)-5-amino-4-imidazolecarboxylate (R07405, EC 5.4.99.18). Catalysed by 5-(carboxyamino)imidazole ribonucleotide mutase: purE (CETAM_03060).
8. 1-(5-Phospho-D-ribosyl)-5-amino-4-imidazolecarboxylate <=> 1-(5'-Phosphoribosyl)-5-amino-4-(N-succinocarboxamide)-imidazole. ATP + 1-(5-Phospho-D-ribosyl)-5-amino-4-imidazolecarboxylate + L-Aspartate <=> ADP + Orthophosphate + 1-(5'-Phosphoribosyl)-5-amino-4-(N-succinocarboxamide)-imidazole (R04591, EC 6.3.2.6). Catalysed by phosphoribosylaminoimidazole-succinocarboxamide synthase: purC (CETAM_11315).
9. 1-(5'-Phosphoribosyl)-5-amino-4-(N-succinocarboxamide)-imidazole <=> 1-(5'-Phosphoribosyl)-5-amino-4-imidazolecarboxamide. 1-(5'-Phosphoribosyl)-5-amino-4-(N-succinocarboxamide)-imidazole <=> Fumarate + 1-(5'-Phosphoribosyl)-5-amino-4-imidazolecarboxamide (R04559, EC 4.3.2.2). Catalysed by adenylosuccinate lyase: purB (CETAM_11320).
10. 1-(5'-Phosphoribosyl)-5-amino-4-imidazolecarboxamide <=> 1-(5'-Phosphoribosyl)-5-formamido-4-imidazolecarboxamide. 10-Formyltetrahydrofolate + 1-(5'-Phosphoribosyl)-5-amino-4-imidazolecarboxamide <=> Tetrahydrofolate + 1-(5'-Phosphoribosyl)-5-formamido-4-imidazolecarboxamide (R04560, EC 2.1.2.3). Catalysed by phosphoribosylaminoimidazolecarboxamide formyltransferase / IMP cyclohydrolase: purH (CETAM_03750).
11. 1-(5'-Phosphoribosyl)-5-formamido-4-imidazolecarboxamide <=> IMP. IMP + H2O <=> 1-(5'-Phosphoribosyl)-5-formamido-4-imidazolecarboxamide (R01127, EC 3.5.4.10). Catalysed by phosphoribosylaminoimidazolecarboxamide formyltransferase / IMP cyclohydrolase: purH.

Pentose phosphate pathway (Pentose phosphate cycle) (module M00004, complete in this genome):
1. beta-D-Glucose 6-phosphate <=> D-Glucono-1,5-lactone 6-phosphate. beta-D-Glucose 6-phosphate + NADP+ <=> D-Glucono-1,5-lactone 6-phosphate + NADPH + H+ (R02736, EC 1.1.1.363, 1.1.1.49). Catalysed by glucose-6-phosphate 1-dehydrogenase: zwf (CETAM_06990). Alternatively: beta-D-Glucose 6-phosphate + NAD+ <=> D-Glucono-1,5-lactone 6-phosphate + NADH + H+ (R10907, EC 1.1.1.363). Catalysed by glucose-6-phosphate 1-dehydrogenase: zwf.
2. D-Glucono-1,5-lactone 6-phosphate <=> 6-Phospho-D-gluconate. D-Glucono-1,5-lactone 6-phosphate + H2O <=> 6-Phospho-D-gluconate (R02035, EC 3.1.1.31). Catalysed by 6-phosphogluconolactonase: pgl (CETAM_07000).
3. 6-Phospho-D-gluconate <=> D-Ribulose 5-phosphate. 6-Phospho-D-gluconate + NADP+ <=> D-Ribulose 5-phosphate + CO2 + NADPH + H+ (R01528, EC 1.1.1.44). Catalysed by 6-phosphogluconate dehydrogenase: gndA (CETAM_06495). Alternatively: 6-Phospho-D-gluconate + NAD+ <=> D-Ribulose 5-phosphate + CO2 + NADH + H+ (R10221, EC 1.1.1.343). Catalysed by 6-phosphogluconate dehydrogenase: gndA.
4. D-Ribulose 5-phosphate <=> D-Xylulose 5-phosphate (R01529, EC 5.1.3.1). Catalysed by ribulose-phosphate 3-epimerase: rpe (CETAM_07075).
5. From the product of step 3: D-Ribulose 5-phosphate <=> D-Ribose 5-phosphate. D-Ribose 5-phosphate <=> D-Ribulose 5-phosphate (R01056, EC 5.3.1.6). Catalysed by ribose 5-phosphate isomerase B: rpiB (CETAM_10480).
6. D-Ribose 5-phosphate + D-Xylulose 5-phosphate <=> Sedoheptulose 7-phosphate + D-Glyceraldehyde 3-phosphate. Sedoheptulose 7-phosphate + D-Glyceraldehyde 3-phosphate <=> D-Ribose 5-phosphate + D-Xylulose 5-phosphate (R01641, EC 2.2.1.1). Catalysed by transketolase: tkt (CETAM_06980).
7. Sedoheptulose 7-phosphate + D-Glyceraldehyde 3-phosphate <=> D-Erythrose 4-phosphate + D-Fructose 6-phosphate (R08575, EC 2.2.1.2). Catalysed by transaldolase: tal (CETAM_06985).
8. D-Erythrose 4-phosphate + D-Xylulose 5-phosphate <=> D-Fructose 6-phosphate + D-Glyceraldehyde 3-phosphate. D-Fructose 6-phosphate + D-Glyceraldehyde 3-phosphate <=> D-Erythrose 4-phosphate + D-Xylulose 5-phosphate (R01067, EC 2.2.1.1). Catalysed by transketolase: tkt.
9. D-Fructose 6-phosphate <=> alpha-D-Glucose 6-phosphate. alpha-D-Glucose 6-phosphate <=> D-Fructose 6-phosphate (R13199, EC 5.3.1.9). Catalysed by glucose-6-phosphate isomerase: pgi (CETAM_03695).
10. alpha-D-Glucose 6-phosphate <=> beta-D-Glucose 6-phosphate (R02739, EC 5.1.3.15, 5.3.1.9). Catalysed by glucose-6-phosphate 1-epimerase: yeaD (CETAM_09960); glucose-6-phosphate isomerase: pgi.

Glycolysis (Embden-Meyerhof pathway), glucose => pyruvate (module M00001, complete in this genome):
1. alpha-D-Glucose <=> alpha-D-Glucose 6-phosphate. ATP + alpha-D-Glucose <=> ADP + alpha-D-Glucose 6-phosphate (R01786, EC 2.7.1.2). Catalysed by glucokinase: glkA (CETAM_08860). Alternatively: Polyphosphate + alpha-D-Glucose <=> Polyphosphate + alpha-D-Glucose 6-phosphate (R02189, EC 2.7.1.63). Catalysed by polyphosphate glucokinase: ppgK (CETAM_07625).
2. alpha-D-Glucose 6-phosphate <=> D-Fructose 6-phosphate. Reaction R13199 (pgi), as in step 9 of module M00004.
3. D-Fructose 6-phosphate <=> D-Fructose 1,6-bisphosphate. ATP + D-Fructose 6-phosphate <=> ADP + D-Fructose 1,6-bisphosphate (R00756, EC 2.7.1.11). Catalysed by ATP-dependent phosphofructokinase / diphosphate-dependent phosphofructokinase: pfkA (CETAM_05640).
4. D-Fructose 1,6-bisphosphate <=> Glycerone phosphate + D-Glyceraldehyde 3-phosphate (R01068, EC 4.1.2.13). Catalysed by fructose-bisphosphate aldolase, class I: fda (CETAM_13715); fructose-bisphosphate aldolase, class II: fba (CETAM_11935).
5. Glycerone phosphate <=> D-Glyceraldehyde 3-phosphate. D-Glyceraldehyde 3-phosphate <=> Glycerone phosphate (R01015, EC 5.3.1.1). Catalysed by triosephosphate isomerase (TIM): tpiA (CETAM_07015).
6. D-Glyceraldehyde 3-phosphate <=> 3-Phospho-D-glyceroyl phosphate. D-Glyceraldehyde 3-phosphate + Orthophosphate + NAD+ <=> 3-Phospho-D-glyceroyl phosphate + NADH + H+ (R01061, EC 1.2.1.12, 1.2.1.59). Catalysed by glyceraldehyde 3-phosphate dehydrogenase (phosphorylating): gap1 (CETAM_04040), gap2 (CETAM_07025); glyceraldehyde-3-phosphate dehydrogenase (NAD(P)+) (phosphorylating): CETAM_13710. Alternatively: D-Glyceraldehyde 3-phosphate + Orthophosphate + NADP+ <=> 3-Phospho-D-glyceroyl phosphate + NADPH + H+ (R01063, EC 1.2.1.59). Catalysed by glyceraldehyde-3-phosphate dehydrogenase (NAD(P)+) (phosphorylating): CETAM_13710.
7. 3-Phospho-D-glyceroyl phosphate <=> 3-Phospho-D-glycerate. ATP + 3-Phospho-D-glycerate <=> ADP + 3-Phospho-D-glyceroyl phosphate (R01512, EC 2.7.2.3). Catalysed by phosphoglycerate kinase: pgk (CETAM_07020).
8. 3-Phospho-D-glycerate <=> 2-Phospho-D-glycerate. 2-Phospho-D-glycerate <=> 3-Phospho-D-glycerate (R01518, EC 5.4.2.11). Catalysed by 2,3-bisphosphoglycerate-dependent phosphoglycerate mutase: gpmA (CETAM_01840).
9. 2-Phospho-D-glycerate <=> Phosphoenolpyruvate. 2-Phospho-D-glycerate <=> Phosphoenolpyruvate + H2O (R00658, EC 4.2.1.11). Catalysed by enolase 1/2/3: eno (CETAM_04175).
10. Phosphoenolpyruvate <=> Pyruvate. ATP + Pyruvate <=> ADP + Phosphoenolpyruvate (R00200, EC 2.7.1.40). Catalysed by pyruvate kinase: pyk1 (CETAM_08470), pyk2 (CETAM_12565).

Valine/isoleucine biosynthesis, pyruvate => valine / 2-oxobutanoate => isoleucine (module M00019, complete in this genome):
1. Pyruvate <=> (S)-2-Acetolactate. (S)-2-Acetolactate + CO2 <=> 2 Pyruvate (R00226, EC 2.2.1.6). Catalysed by acetolactate synthase I/II/III large subunit: ilvB (CETAM_05720); acetolactate synthase I/III small subunit: ilvH (CETAM_05725).
2. (S)-2-Acetolactate <=> 3-Hydroxy-3-methyl-2-oxobutanoic acid (R05071, EC 1.1.1.86). Catalysed by ketol-acid reductoisomerase: ilvC (CETAM_05730).
3. 3-Hydroxy-3-methyl-2-oxobutanoic acid => (R)-2,3-Dihydroxy-3-methylbutanoate. (R)-2,3-Dihydroxy-3-methylbutanoate + NADP+ <=> 3-Hydroxy-3-methyl-2-oxobutanoic acid + NADPH + H+ (R04440, EC 1.1.1.86). Catalysed by ketol-acid reductoisomerase: ilvC.
- Alternative to steps 2-3: (S)-2-Acetolactate => (R)-2,3-Dihydroxy-3-methylbutanoate. (R)-2,3-Dihydroxy-3-methylbutanoate + NADP+ <=> (S)-2-Acetolactate + NADPH + H+ (R04439, EC 1.1.1.86). Catalysed by ketol-acid reductoisomerase: ilvC.
4. (R)-2,3-Dihydroxy-3-methylbutanoate <=> 3-Methyl-2-oxobutanoic acid. (R)-2,3-Dihydroxy-3-methylbutanoate <=> 3-Methyl-2-oxobutanoic acid + H2O (R04441, EC 4.2.1.9). Catalysed by dihydroxy-acid dehydratase: ilvD1 (CETAM_03390), ilvD2 (CETAM_05705).
5. 3-Methyl-2-oxobutanoic acid <=> L-Valine. L-Valine + 2-Oxoglutarate <=> 3-Methyl-2-oxobutanoic acid + L-Glutamate (R01214, EC 2.6.1.42). Catalysed by branched-chain amino acid aminotransferase: ilvE1 (CETAM_08935).
6. New starting compound: 2-Oxobutanoate <=> (S)-2-Aceto-2-hydroxybutanoate. Pyruvate + 2-Oxobutanoate <=> (S)-2-Aceto-2-hydroxybutanoate + CO2 (R08648, EC 2.2.1.6). Catalysed by acetolactate synthase I/II/III large subunit: ilvB; acetolactate synthase I/III small subunit: ilvH.
7. (S)-2-Aceto-2-hydroxybutanoate <=> (R)-3-Hydroxy-3-methyl-2-oxopentanoate (R05069, EC 1.1.1.86). Catalysed by ketol-acid reductoisomerase: ilvC.
8. (R)-3-Hydroxy-3-methyl-2-oxopentanoate => (R)-2,3-Dihydroxy-3-methylpentanoate. (R)-2,3-Dihydroxy-3-methylpentanoate + NADP+ <=> (R)-3-Hydroxy-3-methyl-2-oxopentanoate + NADPH + H+ (R05068, EC 1.1.1.86). Catalysed by ketol-acid reductoisomerase: ilvC.
9. (R)-2,3-Dihydroxy-3-methylpentanoate <=> (S)-3-Methyl-2-oxopentanoic acid. (R)-2,3-Dihydroxy-3-methylpentanoate <=> (S)-3-Methyl-2-oxopentanoic acid + H2O (R05070, EC 4.2.1.9). Catalysed by dihydroxy-acid dehydratase: ilvD1, ilvD2.
10. (S)-3-Methyl-2-oxopentanoic acid <=> L-Isoleucine. L-Isoleucine + 2-Oxoglutarate <=> (S)-3-Methyl-2-oxopentanoic acid + L-Glutamate (R02199, EC 2.6.1.42). Catalysed by branched-chain amino acid aminotransferase: ilvE1.

Histidine biosynthesis, PRPP => histidine (module M00026, complete in this genome):
1. 5-Phospho-alpha-D-ribose 1-diphosphate <=> 1-(5-Phospho-D-ribosyl)-ATP. 1-(5-Phospho-D-ribosyl)-ATP + Diphosphate <=> ATP + 5-Phospho-alpha-D-ribose 1-diphosphate (R01071, EC 2.4.2.17). Catalysed by ATP phosphoribosyltransferase: hisG (CETAM_06745).
2. 1-(5-Phospho-D-ribosyl)-ATP <=> Phosphoribosyl-AMP. 1-(5-Phospho-D-ribosyl)-ATP + H2O <=> Phosphoribosyl-AMP + Diphosphate (R04035, EC 3.6.1.31). Catalysed by phosphoribosyl-ATP pyrophosphohydrolase: hisE (CETAM_06750).
3. Phosphoribosyl-AMP <=> 5-(5-Phospho-D-ribosylaminoformimino)-1-(5-phosphoribosyl)-imidazole-4-carboxamide. Phosphoribosyl-AMP + H2O <=> 5-(5-Phospho-D-ribosylaminoformimino)-1-(5-phosphoribosyl)-imidazole-4-carboxamide (R04037, EC 3.5.4.19). Catalysed by phosphoribosyl-AMP cyclohydrolase: CETAM_08490.
4. 5-(5-Phospho-D-ribosylaminoformimino)-1-(5-phosphoribosyl)-imidazole-4-carboxamide <=> N-(5'-Phospho-D-1'-ribulosylformimino)-5-amino-1-(5''-phospho-D-ribosyl)-4-imidazolecarboxamide (R04640, EC 5.3.1.16). Catalysed by phosphoribosyl isomerase A: hisA (CETAM_08505).
5. N-(5'-Phospho-D-1'-ribulosylformimino)-5-amino-1-(5''-phospho-D-ribosyl)-4-imidazolecarboxamide <=> D-erythro-1-(Imidazol-4-yl)glycerol 3-phosphate. N-(5'-Phospho-D-1'-ribulosylformimino)-5-amino-1-(5''-phospho-D-ribosyl)-4-imidazolecarboxamide + L-Glutamine <=> D-erythro-1-(Imidazol-4-yl)glycerol 3-phosphate + 1-(5'-Phosphoribosyl)-5-amino-4-imidazolecarboxamide + L-Glutamate (R04558, EC 4.3.2.10). Catalysed by imidazole glycerol-phosphate synthase subunit HisF: hisF (CETAM_08495); imidazole glycerol-phosphate synthase subunit HisH: hisH (CETAM_08510).
6. D-erythro-1-(Imidazol-4-yl)glycerol 3-phosphate <=> 3-(Imidazol-4-yl)-2-oxopropyl phosphate. D-erythro-1-(Imidazol-4-yl)glycerol 3-phosphate <=> 3-(Imidazol-4-yl)-2-oxopropyl phosphate + H2O (R03457, EC 4.2.1.19). Catalysed by imidazoleglycerol-phosphate dehydratase: hisB (CETAM_08525).
7. 3-(Imidazol-4-yl)-2-oxopropyl phosphate <=> L-Histidinol phosphate. L-Histidinol phosphate + 2-Oxoglutarate <=> 3-(Imidazol-4-yl)-2-oxopropyl phosphate + L-Glutamate (R03243, EC 2.6.1.9). Catalysed by histidinol-phosphate aminotransferase: pat (CETAM_01180), hisC (CETAM_08530).
8. L-Histidinol phosphate <=> L-Histidinol. L-Histidinol phosphate + H2O <=> L-Histidinol + Orthophosphate (R03013, EC 3.1.3.15). Catalysed by histidinol-phosphatase: hisN1 (CETAM_03405).
9. L-Histidinol <=> L-Histidinal. L-Histidinol + NAD+ <=> L-Histidinal + NADH + H+ (R03012, EC 1.1.1.23). Catalysed by histidinol dehydrogenase: hisD (CETAM_08535).
10. L-Histidinal <=> L-Histidine. L-Histidinal + H2O + NAD+ <=> L-Histidine + NADH + H+ (R01163, EC 1.1.1.23). Catalysed by histidinol dehydrogenase: hisD.

Gluconeogenesis, oxaloacetate => fructose-6P (module M00003, complete in this genome):
1. Oxaloacetate <=> Phosphoenolpyruvate. GTP + Oxaloacetate <=> GDP + Phosphoenolpyruvate + CO2 (R00431, EC 4.1.1.32). Catalysed by phosphoenolpyruvate carboxykinase (GTP): pckG (CETAM_12310). Alternatively: ITP + Oxaloacetate <=> IDP + Phosphoenolpyruvate + CO2 (R00726, EC 4.1.1.32). Catalysed by phosphoenolpyruvate carboxykinase (GTP): pckG.
2. Phosphoenolpyruvate <=> 2-Phospho-D-glycerate. Reaction R00658 (eno), as in step 9 of module M00001.
3. 2-Phospho-D-glycerate <=> 3-Phospho-D-glycerate. Reaction R01518 (gpmA), as in step 8 of module M00001.
4. 3-Phospho-D-glycerate <=> 3-Phospho-D-glyceroyl phosphate. Reaction R01512 (pgk), as in step 7 of module M00001.
5. 3-Phospho-D-glyceroyl phosphate <=> D-Glyceraldehyde 3-phosphate. Reaction R01061 (gap1, gap2, CETAM_13710), as in step 6 of module M00001. Alternatively: Reaction R01063 (CETAM_13710), as in step 6 of module M00001.
6. D-Glyceraldehyde 3-phosphate <=> Glycerone phosphate. Reaction R01015 (tpiA), as in step 5 of module M00001.
7. Glycerone phosphate + D-Glyceraldehyde 3-phosphate <=> D-Fructose 1,6-bisphosphate. Reaction R01068 (fda, fba), as in step 4 of module M00001.
8. D-Fructose 1,6-bisphosphate <=> D-Fructose 6-phosphate. D-Fructose 1,6-bisphosphate + H2O <=> D-Fructose 6-phosphate + Orthophosphate (R00762, EC 3.1.3.11). Catalysed by fructose-1,6-bisphosphatase II: glpX (CETAM_04440).

Lysine biosynthesis, succinyl-DAP pathway, aspartate => lysine (module M00016, complete in this genome):
1. L-Aspartate <=> 4-Phospho-L-aspartate. ATP + L-Aspartate <=> ADP + 4-Phospho-L-aspartate (R00480, EC 2.7.2.4). Catalysed by aspartate kinase: lysC (CETAM_01360).
2. 4-Phospho-L-aspartate <=> L-Aspartate 4-semialdehyde. L-Aspartate 4-semialdehyde + Orthophosphate + NADP+ <=> 4-Phospho-L-aspartate + NADPH + H+ (R02291, EC 1.2.1.11). Catalysed by aspartate-semialdehyde dehydrogenase: asd (CETAM_01365).
3. L-Aspartate 4-semialdehyde <=> (2S,4S)-4-Hydroxy-2,3,4,5-tetrahydrodipicolinate. L-Aspartate 4-semialdehyde + Pyruvate <=> (2S,4S)-4-Hydroxy-2,3,4,5-tetrahydrodipicolinate + H2O (R10147, EC 4.3.3.7). Catalysed by 4-hydroxy-tetrahydrodipicolinate synthase: dapA (CETAM_07990).
